One subsystem of Ruminococcus flavefaciens_17 (ewi-byte/CowmunityModel), a genome-scale metabolic model of Ruminococcus flavefaciens 17: 9 reactions and 10 genes.
The model file names no subsystems; reactions are grouped by the subsystem or pathway that their identifiers have in BiGG, VMH, KEGG or MetaCyc, so a group may be only a fragment of its pathway.

1. 3-oxopropanoate:NADP+ oxidoreductase (CoA-malonylating), EC 1.2.1.-, 1.2.1.18, 1.2.1.75
   NADP + CoA + 3-Oxopropanoate <=> NADPH + H+ + Malonyl-CoA  (cytosol_0)
   Genes: fig|1030842.4.peg.1294

2. Malonyl-CoA:pyruvate carboxytransferase, EC 2.1.3.1
   Pyruvate + Malonyl-CoA <=> Acetyl-CoA + Oxaloacetate  (cytosol_0)
   Genes: fig|1030842.4.peg.744

3. (S)-2-Methyl-3-oxopropanoyl-CoA:pyruvate carboxyltransferase, EC 2.1.3.1
   Pyruvate + D-methylmalonyl-CoA <=> Oxaloacetate + Propionyl-CoA  (cytosol_0)
   Genes: fig|1030842.4.peg.744

4. propanoyl-CoA:phosphate propanoyltransferase, EC 2.3.1.-, 2.3.1.222, 2.3.1.8
   Phosphate + Propionyl-CoA <=> CoA + Propionyl phosphate  (cytosol_0)
   Genes: fig|1030842.4.peg.59

5. ATP:propanoate phosphotransferase, EC 2.7.2.1, 2.7.2.15
   ATP + Propionate <=> ADP + Propionyl phosphate  (cytosol_0)
   Genes: fig|1030842.4.peg.943

6. propanoyl-CoA:formate C-propanoyltransferase, EC 2.3.1.-, 2.3.1.54
   CoA + 2-Oxobutyrate <=> Formate + Propionyl-CoA  (cytosol_0)
   Genes: fig|1030842.4.peg.1163 or fig|1030842.4.peg.1162 or fig|1030842.4.peg.1160

7. (S)-methylmalonyl-CoA carboxy-lyase (propanoyl-CoA-forming), EC 4.1.1.41, 4.1.1.94, 7.2.4.3
   H+ + D-methylmalonyl-CoA => CO2 + Propionyl-CoA  (cytosol_0)
   Genes: fig|1030842.4.peg.706

8. 2-Hydroxybutyrate:NAD+ oxidoreductase, EC 1.1.1.27
   NAD + 2-Hydroxybutyrate <=> NADH + H+ + 2-Oxobutyrate  (cytosol_0)
   Genes: fig|1030842.4.peg.1704

9. glycerone-phosphate phosphate-lyase (methylglyoxal-forming), EC 4.2.3.3
   Glycerone-phosphate => Phosphate + 2-Oxopropanal  (cytosol_0)
   Genes: fig|1030842.4.peg.729

Subsystem: Propanoate metabolism